Organism: Saccharomyces cerevisiae S288C
Source: YMDB

Proteins
Probable 1-acyl-sn-glycerol-3-phosphate acyltransferase (SLC1, YDL052C, P33333); Glycerol-3-phosphate O-acyltransferase 1 (GPT1, YBL011W, P32784); Glycerol-3-phosphate O-acyltransferase 2 (GPT2, YKR067W, P36148); Lysophospholipid acyltransferase (ALE1, YOR175C, Q08548); CDP-diacylglycerol--glycerol-3-phosphate 3-phosphatidyltransferase (PGS1, YCL004W, P25578); Phosphatidate cytidylyltransferase (CDS1, YBR029C, P38221); Cardiolipin synthase (CRD1, YDL142C, Q07560); Lipase 5 (TGL5, YOR081C, Q12043); Lipase 4 (TGL4, YKR089C, P36165); Phosphatidylglycerophosphatase GEP4, mitochondrial (GEP4, YHR100C, P38812); Taz1p (N1NWI7); Cld1p (N1P9W4); Mitochondrial distribution and morphology protein 35 (MDM35, YKL053C-A, O60200); Mitochondrial distribution and morphology protein 10 (MDM10, YAL010C, P18409); Maintenance of mitochondrial morphology protein 1 (MMM1, YLL006W, P41800); Mitochondrial distribution and morphology protein 34 (MDM34, YGL219C, P53083); Phosphatidate cytidylyltransferase, mitochondrial (TAM41, YGR046W, P53230); Protein UPS1, mitochondrial (UPS1, YLR193C, Q05776); Lysophosphatidic acid:oleoyl-CoA acyltransferase 1 (LOA1, YPR139C, Q06508); Mitochondrial distribution and morphology protein 12 (MDM12, YOL009C, Q92328)

Metabolites
Coenzyme A; Glycerol 3-phosphate; Pyrophosphate; LPA(16:0/0:0); Cytidine triphosphate; Palmityl-CoA; Dihydroxyacetone phosphate; Cytidine monophosphate; NADPH; NADP; hexadec-2-enoyl-CoA; palmitoyl-CoA; hydron; water; phosphate; PA(16:0/16:1(9Z)); CL(15:1(9Z)/16:0/16:0/25:1(9Z)); 1-MLCL(0:0/16:0/16:0/16:0); 2-MLCL(16:0/16:0/16:0/0:0); CDP-DG(15:1(9Z)/16:0); CDP-DG(16:0/25:1(9Z)); PA(15:1(9Z)/16:0); PGP(15:1(9Z)/16:0); PG(15:1(9Z)/16:0); Glycerone phosphate

Reactions of these enzymes among the pathway's metabolites
1. PA(15:1(9Z)/16:0) + Hydrogen Ion + Cytidine triphosphate => Pyrophosphate + CDP-DG(15:1(9Z)/16:0); enzyme: Phosphatidate cytidylyltransferase (CDS1), Phosphatidate cytidylyltransferase, mitochondrial (TAM41)
2. CDP-DG(15:1(9Z)/16:0) + Glycerol 3-phosphate => PGP(15:1(9Z)/16:0) + Hydrogen Ion + Cytidine monophosphate; enzyme: CDP-diacylglycerol--glycerol-3-phosphate 3-phosphatidyltransferase (PGS1)
3. PGP(15:1(9Z)/16:0) + Water => Phosphate + PG(15:1(9Z)/16:0); enzyme: Phosphatidylglycerophosphatase GEP4, mitochondrial (GEP4)
4. PG(15:1(9Z)/16:0) + CDP-DG(16:0/25:1(9Z)) => Cytidine monophosphate + Hydrogen Ion + CL(15:1(9Z)/16:0/16:0/25:1(9Z)); enzyme: Cardiolipin synthase (CRD1)
5. CL(15:1(9Z)/16:0/16:0/25:1(9Z)) => 1-MLCL(0:0/16:0/16:0/16:0); enzyme: Cld1p (N1P9W4)
6. 2-MLCL(16:0/16:0/16:0/0:0) => CL(15:1(9Z)/16:0/16:0/25:1(9Z)); enzyme: Taz1p (N1NWI7)

Pathway: Cardiolipin Biosynthesis CL(15:1(9Z)/16:0/16:0/25:1(9Z)) (PW012322)